Path2Models BMID000000142221: Naphthalene degradation
Organism: Corynebacterium pseudotuberculosis (strain 1002)
2 reactions and 1 gene.
The model assigns no subsystems; reactions are grouped by the KEGG pathway of their KEGG reaction, so a group may be only a fragment of its pathway. Arrows are two-way because the pipeline did not curate directions.

1. 1-hydroxymethylnaphthalene:NAD+ oxidoreductase, EC 1.1.1.1
   H(+) + NADH(2-) + 1-naphthaldehyde <-> (1-naphthyl)methanol + NAD(+)  (intracellular)
   Genes: Cp1002_1891

2. (2-naphthyl)methanol:NAD+ oxidoreductase, EC 1.1.1.1, 1.1.1.90
   H(+) + NADH(2-) + 2-naphthaldehyde <-> (2-naphthyl)methanol + NAD(+)  (intracellular)
   Genes: Cp1002_1891